A KEGG organism pathway
Organism: Campylobacter coli 15-537360 (Prokaryotes > Bacteria > Campylobacterota > Campylobacter)
Projected from a reference pathway through KEGG orthologs, so not all of it need apply to this organism.

[Reaction sequence 1]
1) Oxaloacetate + Acetyl-CoA <=> Citrate. Citrate + CoA <=> Acetyl-CoA + H2O + Oxaloacetate (R00351, EC 2.3.3.1, 2.3.3.5). Catalysed by citrate synthase: N149_1634; 2-methylcitrate synthase: N149_0270.
2) Citrate <=> Isocitrate. Citrate <=> cis-Aconitate + H2O (R01325, EC 4.2.1.3). Catalysed by aconitate hydratase 2 / 2-methylisocitrate dehydratase: N149_0775. Then: Isocitrate <=> cis-Aconitate + H2O (R01900, EC 4.2.1.3). Catalysed by aconitate hydratase 2 / 2-methylisocitrate dehydratase: N149_0775. Alternatively: Citrate <=> Isocitrate (R01324, EC 4.2.1.3). Catalysed by aconitate hydratase 2 / 2-methylisocitrate dehydratase: N149_0775.
3) Isocitrate => 2-Oxoglutarate. Isocitrate + NADP+ <=> Oxalosuccinate + NADPH + H+ (R01899, EC 1.1.1.42). Catalysed by isocitrate dehydrogenase: N149_0520. Then: Oxalosuccinate <=> 2-Oxoglutarate + CO2 (R00268, EC 1.1.1.42). Catalysed by isocitrate dehydrogenase: N149_0520. Alternatively: Isocitrate + NADP+ <=> 2-Oxoglutarate + CO2 + NADPH + H+ (R00267, EC 1.1.1.42). Catalysed by isocitrate dehydrogenase: N149_0520.

[Reaction sequence 2 (genes listed for only part of it)]
1) Acetyl-CoA + Oxaloacetate <=> Citrate. Reaction R00351 (N149_1634, N149_0270), as in step 1 of reaction sequence 1.
2) Citrate <=> Isocitrate. Reaction R01325 (N149_0775), as in step 2 of reaction sequence 1. Then: Reaction R01900 (N149_0775), as in step 2 of reaction sequence 1. Alternatively: Reaction R01324 (N149_0775), as in step 2 of reaction sequence 1.
3) Isocitrate => 2-Oxoglutarate. Reaction R01899 (N149_0520), as in step 3 of reaction sequence 1. Then: Reaction R00268 (N149_0520), as in step 3 of reaction sequence 1. Alternatively: Reaction R00267 (N149_0520), as in step 3 of reaction sequence 1.
4) 2-Oxoglutarate + Enzyme N6-(lipoyl)lysine => [Dihydrolipoyllysine-residue succinyltransferase] S-succinyldihydrolipoyllysine. Reaction R00621 then R03316 or R01700. No gene is listed for this step.
5) [Dihydrolipoyllysine-residue succinyltransferase] S-succinyldihydrolipoyllysine <=> Succinyl-CoA + Enzyme N6-(dihydrolipoyl)lysine. Reaction R02570. No gene is listed for this step.
6) Enzyme N6-(dihydrolipoyl)lysine <=> Enzyme N6-(lipoyl)lysine. Reaction R07618. No gene is listed for this step.
* Alternative to steps 4-5: 2-Oxoglutarate <=> Succinyl-CoA. 2 Reduced ferredoxin + Succinyl-CoA + CO2 + 2 H+ <=> 2 Oxidized ferredoxin + 2-Oxoglutarate + CoA (R01197, EC 1.2.7.11, 1.2.7.3). Catalysed by 2-oxoglutarate/2-oxoacid ferredoxin oxidoreductase subunit alpha: N149_0525; 2-oxoglutarate/2-oxoacid ferredoxin oxidoreductase subunit beta: N149_0526; 2-oxoglutarate ferredoxin oxidoreductase subunit delta: N149_0524; 2-oxoglutarate ferredoxin oxidoreductase subunit gamma: oorC (N149_0527).
7) Succinyl-CoA <=> Succinate. ATP + Succinate + CoA <=> ADP + Orthophosphate + Succinyl-CoA (R00405, EC 6.2.1.5). Catalysed by succinyl-CoA synthetase alpha subunit: sucD (N149_0523); succinyl-CoA synthetase beta subunit: sucC (N149_0522).
8) Succinate <=> Fumarate. Quinone + Succinate <=> Hydroquinone + Fumarate (R02164, EC 1.3.5.1). Catalysed by succinate dehydrogenase flavoprotein subunit: N149_0406; succinate dehydrogenase iron-sulfur subunit: N149_0407; succinate dehydrogenase subunit C: N149_0405.
9) Fumarate <=> (S)-Malate. (S)-Malate <=> Fumarate + H2O (R01082, EC 4.2.1.2). Catalysed by fumarate hydratase, class II: fumC (N149_1329).
10) (S)-Malate => Oxaloacetate. (S)-Malate + NAD+ <=> Oxaloacetate + NADH + H+ (R00342, EC 1.1.1.37). Catalysed by malate dehydrogenase: N149_0521. Alternatively: (S)-Malate + Quinone <=> Oxaloacetate + Hydroquinone (R00361, EC 1.1.5.4). Catalysed by malate dehydrogenase (quinone): N149_0390.

[Further reactions]
* Pyruvate <=> Acetyl-CoA. 2 Reduced ferredoxin + Acetyl-CoA + CO2 + 2 H+ <=> 2 Oxidized ferredoxin + Pyruvate + CoA (R01196, EC 1.2.7.1, 1.2.7.11). Catalysed by 2-oxoglutarate/2-oxoacid ferredoxin oxidoreductase subunit alpha: N149_0525; 2-oxoglutarate/2-oxoacid ferredoxin oxidoreductase subunit beta: N149_0526; pyruvate-ferredoxin/flavodoxin oxidoreductase: nifJ (N149_1424).
* Oxaloacetate => Phosphoenolpyruvate. ATP + Oxaloacetate <=> ADP + Phosphoenolpyruvate + CO2 (R00341, EC 4.1.1.49). Catalysed by phosphoenolpyruvate carboxykinase (ATP): pckA (N149_0905).
* Pyruvate => Oxaloacetate. ATP + Pyruvate + HCO3- <=> ADP + Orthophosphate + Oxaloacetate (R00344, EC 6.4.1.1). Catalysed by pyruvate carboxylase subunit A: N149_0972; pyruvate carboxylase subunit B: N149_0906.

This pathway is Citrate cycle (TCA cycle) - Campylobacter coli 15-537360.
KEGG pathway ccq00020
Class: Metabolism > Carbohydrate metabolism

[Modules complete in this genome]
* Citrate cycle, first carbon oxidation, oxaloacetate => 2-oxoglutarate (M00010)
* Gluconeogenesis, oxaloacetate => fructose-6P (M00003)
* Pyruvate oxidation, pyruvate => acetyl-CoA (M00307)
